De Novo Triacylglycerol Biosynthesis TG(18:3(9Z,12Z,15Z)/20:3(5Z,8Z,11Z)/20:3(8Z,11Z,14Z)) (SMP0091181, PW092201)

Organism: Rattus norvegicus
Category: Metabolic

Description
A triglyceride (TG, triacylglycerol, TAG, or triacylglyceride) is an ester derived from glycerol and three fatty acids. Triglycerides are the main constituents of body fat in humans and other animals, as well as vegetable fat. They are also present in the blood to enable the bidirectional transference of adipose fat and blood glucose from the liver, and are a major component of human skin oils (Wikipedia). De novo biosynthesis of triglycerides is also known as the phosphatidic acid pathway, and it is mainly associated with the liver and adipose tissue. All membrane-localized enzymes are coloured dark green in the image. First, dihydroxyacetone phosphate (or glycerone phosphate) from glycolysis is used by the cytosolic enzyme glycerol-3-phosphate dehydrogenase [NAD(+)] to synthesize sn-glycerol 3-phosphate. Second, the mitochondrial outer membrane enzyme glycerol-3-phosphate acyltransferase esterifies an acyl-group to the sn-1 position of sn-glycerol 3-phosphate to form 1-acyl-sn-glycerol 3-phosphate (lysophosphatidic acid or LPA). The next three steps are localized to the endoplasmic reticulum membrane. The enzyme 1-acyl-sn-glycerol-3-phosphate acyltransferase converts LPA into phosphatidic acid (1,2-diacyl-sn-glycerol 3-phosphate) by esterifying an acyl-group to the sn-2 position of the glycerol backbone. Next, magnesium-dependent phosphatidate phosphatase catalyzes the conversion of phosphatidic acid into diacylglycerol. Last, the enzyme diacylglycerol O-acyltransferase synthesizes triacylglycerol from diacylglycerol and a fatty acyl-CoA.

Reactions
1. NADH + Dihydroxyacetone phosphate + Hydrogen Ion => NAD + Glycerol 3-phosphate; catalyst: Glycerol-3-phosphate dehydrogenase [NAD(+)], cytoplasmic (Gpd1l)
2. alpha-Linolenoyl-CoA + Glycerol 3-phosphate => Coenzyme A + LPA(18:3(9Z,12Z,15Z)/0:0); catalyst: Glycerol-3-phosphate acyltransferase 2, mitochondrial (Gpat2)
3. Transport: LPA(18:3(9Z,12Z,15Z)/0:0) [Mitochondrial Outer Membrane] => LPA(18:3(9Z,12Z,15Z)/0:0) [Endoplasmic Reticulum Membrane]
4. Meadoyl-CoA + LPA(18:3(9Z,12Z,15Z)/0:0) => Coenzyme A + PA(18:3(9Z,12Z,15Z)/20:3(5Z,8Z,11Z)); catalyst: 1-acylglycerol-3-phosphate O-acyltransferase 1
5. Water + PA(18:3(9Z,12Z,15Z)/20:3(5Z,8Z,11Z)) => DG(18:3(9Z,12Z,15Z)/20:3(5Z,8Z,11Z)/0:0) + Phosphate; catalyst: Lipin 2
6. DG(18:3(9Z,12Z,15Z)/20:3(5Z,8Z,11Z)/0:0) + Dihomo-gamma-Linolenoyl-CoA => Coenzyme A + TG(18:3(9Z,12Z,15Z)/20:3(5Z,8Z,11Z)/20:3(8Z,11Z,14Z)); catalyst: Diacylglycerol O-acyltransferase (Dgat1)

Linked pathways
Glycolysis via Dihydroxyacetone phosphate

Proteins
Glycerol-3-phosphate dehydrogenase [NAD(+)] (Gpd1l, D3ZAP9); Glycerol-3-phosphate acyltransferase 2, mitochondrial (Gpat2, D3ZI76); 1-acylglycerol-3-phosphate O-acyltransferase 1; Lipin 2; Diacylglycerol O-acyltransferase 1 (Dgat1, Q9ERM3)

Metabolites
Coenzyme A; DG(18:3(9Z,12Z,15Z)/20:3(5Z,8Z,11Z)/0:0); Dihomo-gamma-Linolenoyl-CoA; Dihydroxyacetone phosphate; Glycerol 3-phosphate; Hydrogen Ion; LPA(18:3(9Z,12Z,15Z)/0:0); Meadoyl-CoA; NAD; NADH; PA(18:3(9Z,12Z,15Z)/20:3(5Z,8Z,11Z)); Phosphate; TG(18:3(9Z,12Z,15Z)/20:3(5Z,8Z,11Z)/20:3(8Z,11Z,14Z)); Water; alpha-Linolenoyl-CoA